One subsystem of AP024503 (sDiegoMart/coralme), a genome-scale metabolic model of an organism or community that the file does not name: 171 reactions and 156 genes (part 1 of 2).
The model file names no subsystems; reactions are grouped by the subsystem or pathway that their identifiers have in BiGG, VMH, KEGG or MetaCyc, so a group may be only a fragment of its pathway.

- 2-Acyl-sn-glycero-3-phosphoethanolamine (n-C14:0) [periplasm] => 2-Acyl-sn-glycero-3-phosphoethanolamine (n-C14:0) [cytosol]. 2-Acyl-sn-glycero-3-phosphoethanolamine (n-C14:0) transporter via facilitated diffusion (periplasm), encoded by G_PA14_21750.
- 2-Acyl-sn-glycero-3-phosphoethanolamine (n-C14:1) [periplasm] => 2-Acyl-sn-glycero-3-phosphoethanolamine (n-C14:1) [cytosol]. 2-Acyl-sn-glycero-3-phosphoethanolamine (n-C14:1) transporter via facilitated diffusion (periplasm), encoded by G_PA14_21750.
- 2-Acyl-sn-glycero-3-phosphoglycerol (n-C14:0) [periplasm] => 2-Acyl-sn-glycero-3-phosphoglycerol (n-C14:0) [cytosol]. 2-Acyl-sn-glycero-3-phosphoglycerol (n-C14:0) transporter via facilitated diffusion (periplasm), encoded by G_PA14_21750.
- 2-Acyl-sn-glycero-3-phosphoglycerol (n-C14:1) [periplasm] => 2-Acyl-sn-glycero-3-phosphoglycerol (n-C14:1) [cytosol]. 2-Acyl-sn-glycero-3-phosphoglycerol (n-C14:1) transporter via facilitated diffusion (periplasm), encoded by G_PA14_21750.
- H+ [periplasm] + 3,4-Dihydroxybenzoate [periplasm] <=> H+ [cytosol] + 3,4-Dihydroxybenzoate [cytosol]. 3,4DHBZ1t LPAREN pp RPAREN, encoded by G_PA14_02900.
- H+ [periplasm] + 3-Methylbutanoic acid [periplasm] => H+ [cytosol] + 3-Methylbutanoic acid [cytosol]. H+/Isovalerate symport (periplasm), no gene assigned.
- H+ [periplasm] + 3-Oxoadipate [periplasm] <=> H+ [cytosol] + 3-Oxoadipate [cytosol]. 3OXOADPt LPAREN pp RPAREN, encoded by G_PA14_02810.
- H+ [periplasm] + 4-Aminobutanoate [periplasm] => H+ [cytosol] + 4-Aminobutanoate [cytosol]. 4-aminobutyrate transport in via proton symport (periplasm), encoded by G_PA14_01580.
- Phosphoenolpyruvate [cytosol] + N-Acetyl-D-glucosamine [periplasm] => Pyruvate [cytosol] + N-Acetyl-D-glucosamine 6-phosphate [cytosol]. N-Acetyl-D-glucosamine transport via PEP:Pyr PTS  (periplasm) (EC 2.7.3.9), encoded by G_PA14_04410 and G_PA14_15780 and G_PA14_57980 and G_PA14_15790.
- H+ [periplasm] + Pyruvate [periplasm] <=> H+ [cytosol] + Pyruvate [cytosol]. Pyruvate reversible transport via proton symport (periplasm), no gene assigned.
- Cis-Aconitate [periplasm] => Cis-Aconitate [cytosol]. Cisaconitate transport periplasm, encoded by G_PA14_54540 and G_PA14_54570 and G_PA14_54550.
- Sodium [periplasm] + Acetate [periplasm] <=> Sodium [cytosol] + Acetate [cytosol]. Na+/Acetate symport (periplasm), encoded by G_PA14_22350.
- H+ [periplasm] + Adenine [periplasm] <=> H+ [cytosol] + Adenine [cytosol]. Adenine transport via proton symport (reversible) (periplasm), encoded by G_PA14_62440.
- H+ [periplasm] + 2-Oxoglutarate [periplasm] <=> H+ [cytosol] + 2-Oxoglutarate [cytosol]. 2-oxoglutarate reversible transport via symport (periplasm), encoded by G_PA14_72960.
- ATP [cytosol] + H2O [cytosol] + L-Alanine [periplasm] => ADP [cytosol] + Phosphate [cytosol] + H+ [cytosol] + L-Alanine [cytosol]. L-alanine transport via ABC system (periplasm), encoded by G_PA14_09180 or (G_PA14_09180 and G_PA14_64280).
- ATP [cytosol] + H2O [cytosol] + D-Alanyl-D-alanine [periplasm] => ADP [cytosol] + Phosphate [cytosol] + H+ [cytosol] + D-Alanyl-D-alanine [cytosol]. D-alanyl-D-alanine (DalaDala) transport via ABC system (periplasm), encoded by (G_PA14_58420 or G_PA14_58350) and G_PA14_58440 and G_PA14_58450 and G_PA14_58470 and G_PA14_58490.
- Sodium [periplasm] + L-Alanine [periplasm] => Sodium [cytosol] + L-Alanine [cytosol]. L-alanine transport in via sodium symport (periplasm), encoded by G_PA14_35460.
- H+ [periplasm] + Allantoin [periplasm] <=> H+ [cytosol] + Allantoin [cytosol]. Allantoin transport in via proton symport (periplasm), encoded by G_PA14_06230.
- H+ [periplasm] + L-Arabinose [cytosol] => H+ [cytosol] + L-Arabinose [periplasm]. L-arabinose transport via proton antiport (periplasm), encoded by G_PA14_10750.
- ATP [cytosol] + H2O [cytosol] + L-Aspartate [periplasm] => ADP [cytosol] + Phosphate [cytosol] + H+ [cytosol] + L-Aspartate [cytosol]. L-aspartate transport via ABC system (periplasm) (EC 3.6.3.21, 3.6.3.-), encoded by G_PA14_46910 and G_PA14_46920 and G_PA14_46950 and G_PA14_46930.
- ATP [cytosol] + H2O [cytosol] + Butanesulfonate [periplasm] => ADP [cytosol] + Phosphate [cytosol] + H+ [cytosol] + Butanesulfonate [cytosol]. Butanesulfonate transport via ABC system (periplasm) (EC 3.6.3.-, 3.6.3.36), encoded by G_PA14_19540 and G_PA14_19580 and G_PA14_19570.
- H+ [periplasm] + Butyrate (n-C4:0) [periplasm] <=> H+ [cytosol] + Butyrate (n-C4:0) [cytosol]. Butyrate transport via proton symport, reversible (periplasm), encoded by G_PA14_38610.
- ATP [cytosol] + H2O [cytosol] + Cys-Gly [periplasm] => ADP [cytosol] + Phosphate [cytosol] + H+ [cytosol] + Cys-Gly [cytosol]. L-Cysteinylglycine (Cys-Gly) transport via ABC system (periplasm), encoded by (G_PA14_58420 or G_PA14_58350) and G_PA14_58440 and G_PA14_58450 and G_PA14_58470 and G_PA14_58490.
- ATP [cytosol] + H2O [cytosol] + Choline [periplasm] => ADP [cytosol] + Phosphate [cytosol] + H+ [cytosol] + Choline [cytosol]. Choline transport via ABC system (periplasm) (EC 3.6.3.32), encoded by G_PA14_71000 and G_PA14_71020 and G_PA14_71030.
- H+ [periplasm] + Choline [periplasm] => H+ [cytosol] + Choline [cytosol]. Choline transport via proton symport (periplasm), encoded by G_PA14_12990 or G_PA14_70980.
- H+ [periplasm] + Citrate [periplasm] => H+ [cytosol] + Citrate [cytosol]. Citrate proton symport periplasm, encoded by G_PA14_72280 or G_PA14_72170.
- CO2 [periplasm] <=> CO2 [cytosol]. CO2 transporter via diffusion (periplasm), encoded by G_PA_s0001.
- H+ [periplasm] + L-Carnitine [periplasm] <=> H+ [cytosol] + L-Carnitine [cytosol]. L-carnitine outward transport (H+ antiport), encoded by G_PA14_56470.
- H+ [periplasm] + Cytosine [periplasm] => H+ [cytosol] + Cytosine [cytosol]. Cytosine transport in via proton symport (periplasm), encoded by G_PA14_67340.
- ATP [cytosol] + H2O [cytosol] + Crotonobetaine [periplasm] => ADP [cytosol] + Phosphate [cytosol] + H+ [cytosol] + Crotonobetaine [cytosol]. Crotonobetaine transport via ABC system (periplasm) (EC 3.6.3.32), encoded by G_PA14_67280 and G_PA14_67270 and G_PA14_67400.
- H+ [periplasm] + Crotonobetaine [periplasm] <=> H+ [cytosol] + Crotonobetaine [cytosol]. Cronobetaine outward transport (H+ antiport), encoded by G_PA14_56470.
- H+ [periplasm] + Cyanate [periplasm] => H+ [cytosol] + Cyanate [cytosol]. Cyanate transport via proton symport (periplasm), encoded by G_PA14_03550.
- H+ [periplasm] + D-Alanine [periplasm] => H+ [cytosol] + D-Alanine [cytosol]. D-alanine transport in via proton symport (periplasm), no gene assigned.
- H+ [periplasm] + D Arabinose [cytosol] => H+ [cytosol] + D Arabinose [periplasm]. D-arabinose transport via proton antiport (periplasm), encoded by G_PA14_10750.
- H+ [periplasm] + D-Lactate [periplasm] <=> H+ [cytosol] + D-Lactate [cytosol]. D-lactate transport via proton symport (periplasm) (EC 2.7.8.-), encoded by G_PA14_63080.
- H+ [periplasm] + Deoxyribose [periplasm] <=> H+ [cytosol] + Deoxyribose [cytosol]. Deoxy D ribose transport via proton symport periplasm, no gene assigned.
- ATP [cytosol] + H2O [cytosol] + Ethanesulfonate [periplasm] => ADP [cytosol] + Phosphate [cytosol] + H+ [cytosol] + Ethanesulfonate [cytosol]. Ethanesulfonate transport via ABC system (periplasm) (EC 3.6.3.-, 3.6.3.36), encoded by G_PA14_19540 and G_PA14_19580 and G_PA14_19570.
- Ethanol [periplasm] <=> Ethanol [cytosol]. Ethanol reversible transport via diffusion (periplasm), encoded by G_PA_s0001.
- ATP [cytosol] + H2O [cytosol] + Enterochelin [cytosol] => ADP [cytosol] + Phosphate [cytosol] + H+ [cytosol] + Enterochelin [periplasm]. Enterochelin transport2 via ABC system periplasm, no gene assigned.
- H+ [periplasm] + Enterochelin [cytosol] => H+ [cytosol] + Enterochelin [periplasm]. Enterochelin transport (secretion), encoded by G_PA14_61170.
- 2 H+ [periplasm] + Fumarate [periplasm] => 2 H+ [cytosol] + Fumarate [cytosol]. Fumarate transport via proton symport (2 H) (periplasm), encoded by G_PA14_01460 or G_PA14_49130.
- ATP [cytosol] + H2O [cytosol] + Sn-Glycero-3-phosphocholine [periplasm] => ADP [cytosol] + Phosphate [cytosol] + H+ [cytosol] + Sn-Glycero-3-phosphocholine [cytosol]. Sn-glycerol-3-phosphocholine transport via ABC system (periplasm), no gene assigned.
- ATP [cytosol] + H2O [cytosol] + Sn-Glycero-3-phosphoethanolamine [periplasm] => ADP [cytosol] + Phosphate [cytosol] + H+ [cytosol] + Sn-Glycero-3-phosphoethanolamine [cytosol]. Sn-glycerol-3-phosphoethanolamine transport via ABC system (periplasm), no gene assigned.
- ATP [cytosol] + H2O [cytosol] + Glycerophosphoglycerol [periplasm] => ADP [cytosol] + Phosphate [cytosol] + H+ [cytosol] + Glycerophosphoglycerol [cytosol]. Sn-glycerol-3-phosphoglycerol transport via ABC system (periplasm), no gene assigned.
- ATP [cytosol] + H2O [cytosol] + Sn-Glycero-3-phospho-1-inositol [periplasm] => ADP [cytosol] + Phosphate [cytosol] + H+ [cytosol] + Sn-Glycero-3-phospho-1-inositol [cytosol]. Sn-glycerol-3-phosphoethanolamine transport via ABC system (periplasm), no gene assigned.
- ATP [cytosol] + H2O [cytosol] + Glycerophosphoserine [periplasm] => ADP [cytosol] + Phosphate [cytosol] + H+ [cytosol] + Glycerophosphoserine [cytosol]. Sn-glycerol-3-phosphoserine transport via ABC system (periplasm), no gene assigned.
- ATP [cytosol] + H2O [cytosol] + D-Galactose [periplasm] => ADP [cytosol] + Phosphate [cytosol] + H+ [cytosol] + D-Galactose [cytosol]. D-galactose transport via ABC system (periplasm) (EC 3.6.3.17), no gene assigned.
- ATP [cytosol] + H2O [cytosol] + D-Glucose [periplasm] => ADP [cytosol] + Phosphate [cytosol] + D-Glucose [cytosol] + H+ [cytosol]. D-glucose transport via ABC system (periplasm) (EC 3.6.3.17), encoded by G_PA14_22980 and G_PA14_22990 and G_PA14_23000 and G_PA14_23010.
- H+ [periplasm] + D-Gluconate [periplasm] <=> H+ [cytosol] + D-Gluconate [cytosol]. D-gluconate transport via proton symport, reversible (periplasm), encoded by G_PA14_34630.
- ATP [cytosol] + H2O [cytosol] + L-Glutamate [periplasm] => ADP [cytosol] + L-Glutamate [cytosol] + Phosphate [cytosol] + H+ [cytosol]. L-glutamate transport via ABC system (periplasm) (EC 3.6.3.21, 3.6.3.-), encoded by G_PA14_46910 and G_PA14_46920 and G_PA14_46950 and G_PA14_46930.
- Sodium [periplasm] + L-Glutamate [periplasm] => L-Glutamate [cytosol] + Sodium [cytosol]. Na+/glutamate symport (periplasm), encoded by G_PA14_23160.
- D-Glyceraldehyde [periplasm] <=> D-Glyceraldehyde [cytosol]. Glyceraldehyde facilitated diffusion (periplasm), encoded by G_PA14_17980.
- ATP [cytosol] + H2O [cytosol] + Glycine betaine [periplasm] => ADP [cytosol] + Phosphate [cytosol] + H+ [cytosol] + Glycine betaine [cytosol]. Glycine betaine transport via ABC system (periplasm) (EC 3.6.3.32), encoded by (G_PA14_71000 and G_PA14_71020 and G_PA14_71030) or (G_PA14_22330 and G_PA14_71000 and G_PA14_71020).
- H+ [periplasm] + Glycine betaine [periplasm] => H+ [cytosol] + Glycine betaine [cytosol]. Glycine betaine transport via proton symport (periplasm), no gene assigned.
- ATP [cytosol] + H2O [cytosol] + Glycerol 2-phosphate [periplasm] => ADP [cytosol] + Phosphate [cytosol] + H+ [cytosol] + Glycerol 2-phosphate [cytosol]. Sn-Glycerol 2-phosphate transport via ABC system (periplasm), encoded by G_PA14_34390.
- ATP [cytosol] + H2O [cytosol] + Glycerol 3-phosphate [periplasm] => ADP [cytosol] + Phosphate [cytosol] + H+ [cytosol] + Glycerol 3-phosphate [cytosol]. Sn-Glycerol 3-phosphate transport via ABC system (periplasm) (EC 3.6.3.20), encoded by G_PA14_34390.
- Glycerol [cytosol] <=> Glycerol [periplasm]. Glycerol transport via channel (periplasm), encoded by G_PA14_17980.
- H+ [periplasm] + Glycine [periplasm] => H+ [cytosol] + Glycine [cytosol]. Glycine transport in via proton symport (periplasm), encoded by G_PA14_54040.
- Sodium [periplasm] + Glycine [periplasm] => Sodium [cytosol] + Glycine [cytosol]. Glycine transport in via sodium symport (periplasm), encoded by G_PA14_35460.
- H+ [periplasm] + Guanine [periplasm] => H+ [cytosol] + Guanine [cytosol]. Guanine transport in via proton symport (periplasm), encoded by G_PA14_44950 or G_PA14_44800.
- H2O [periplasm] <=> H2O [cytosol]. H2O transport via diffusion (periplasm), encoded by G_PA14_11660 or G_PA_s0001.
- H2 [periplasm] <=> H2 [cytosol]. Hydrogen transport diffusion (periplasm), no gene assigned.
- H+ [periplasm] + Hexanoate (n-C6:0) [periplasm] <=> H+ [cytosol] + Hexanoate (n-C6:0) [cytosol]. Hexanoate transport via proton symport, reversible (periplasm), encoded by G_PA14_38610.
- H+ [periplasm] + L-Histidine [periplasm] <=> H+ [cytosol] + L-Histidine [cytosol]. L-histidine reversible transport via proton symport (periplasm), encoded by G_PA14_67310 or G_PA14_37630.
- H+ [periplasm] + L-Homoserine [cytosol] => H+ [cytosol] + L-Homoserine [periplasm]. L-homoserineserine efflux via proton symport, encoded by G_PA14_46700 or G_PA14_69310.
- H+ [periplasm] + Isocitrate [periplasm] <=> H+ [cytosol] + Isocitrate [cytosol]. Isocitrate transport in via proton symport, encoded by G_PA14_56470 or G_PA14_72170.
- ATP [cytosol] + H2O [cytosol] + L-Isoleucine [periplasm] => ADP [cytosol] + Phosphate [cytosol] + H+ [cytosol] + L-Isoleucine [cytosol]. L-isoleucine transport via ABC system (periplasm), encoded by (G_PA14_50560 and G_PA14_50550 and G_PA14_50540 and G_PA14_50530 and G_PA14_50520) or (G_PA14_64860 and G_PA14_64870 and G_PA14_64890 and G_PA14_64900 and G_PA14_64880) or G_PA14_14100.
- H+ [periplasm] + L-Isoleucine [periplasm] <=> H+ [cytosol] + L-Isoleucine [cytosol]. L-isoleucine reversible transport via proton symport (periplasm), encoded by G_PA14_39050.
- ATP [cytosol] + H2O [cytosol] + Isethionic acid [periplasm] => ADP [cytosol] + Phosphate [cytosol] + H+ [cytosol] + Isethionic acid [cytosol]. Isethionate transport via ABC system (periplasm) (EC 3.6.3.-, 3.6.3.36), encoded by G_PA14_19540 and G_PA14_19580 and G_PA14_19570.
- H+ [periplasm] + Lactose [cytosol] => H+ [cytosol] + Lactose [periplasm]. Lactose transport via proton aniport (periplasm), encoded by G_PA14_10750.
- ATP [cytosol] + H2O [cytosol] + L-Cysteate [periplasm] => ADP [cytosol] + Phosphate [cytosol] + H+ [cytosol] + L-Cysteate [cytosol]. L-cysteate transport via ABC system (periplasm) (EC 3.6.3.-), encoded by G_PA14_34510 and G_PA14_02330 and G_PA14_12960.
- ATP [cytosol] + H2O [cytosol] + L-Leucine [periplasm] => ADP [cytosol] + Phosphate [cytosol] + H+ [cytosol] + L-Leucine [cytosol]. L-leucine transport via ABC system (periplasm), encoded by (G_PA14_50560 and G_PA14_50550 and G_PA14_50540 and G_PA14_50530 and G_PA14_50520) or G_PA14_14100 or (G_PA14_64860 and G_PA14_64870 and G_PA14_64890 and G_PA14_64900 and G_PA14_64880).
- H+ [periplasm] + L-Leucine [periplasm] <=> H+ [cytosol] + L-Leucine [cytosol]. L-leucine reversible transport via proton symport (periplasm), encoded by G_PA14_39050.
- H+ [periplasm] + L-Lactate [periplasm] <=> H+ [cytosol] + L-Lactate [cytosol]. L-lactate reversible transport via proton symport (periplasm) (EC 2.7.8.-), encoded by G_PA14_63080.
- 2 H+ [periplasm] + L-Malate [periplasm] => 2 H+ [cytosol] + L-Malate [cytosol]. Malate transport via proton symport (2 H) (periplasm), encoded by G_PA14_01460 or G_PA14_49130.
- ATP [cytosol] + H2O [cytosol] + Maltohexaose [periplasm] => ADP [cytosol] + Phosphate [cytosol] + H+ [cytosol] + Maltohexaose [cytosol]. Maltohexaose transport via ABC system (periplasm) (EC 3.6.3.-), encoded by G_PA14_34370.
- Methanol [periplasm] <=> Methanol [cytosol]. Methanol reversible transport via diffusion (periplasm), encoded by G_PA_s0001.
- H+ [periplasm] + Mn2+ [periplasm] => H+ [cytosol] + Mn2+ [cytosol]. Manganese (Mn+2) transport in via proton symport (periplasm), encoded by G_PA14_56340.
- ATP [cytosol] + H2O [cytosol] + Methanesulfonate [periplasm] => ADP [cytosol] + Phosphate [cytosol] + H+ [cytosol] + Methanesulfonate [cytosol]. Methanesulfonate transport via ABC system (periplasm) (EC 3.6.3.-, 3.6.3.36), encoded by G_PA14_19540 and G_PA14_19580 and G_PA14_19570.
- Ammonium [periplasm] + Potassium [cytosol] => Ammonium [cytosol] + Potassium [periplasm]. Ammonium transport out via K+ antiport (periplasm), encoded by G_PA14_69795 or G_PA14_24780.
- 2 H+ [periplasm] + Oxaloacetate [periplasm] => 2 H+ [cytosol] + Oxaloacetate [cytosol]. Oxaloacetate transport via proton symport 2 H  periplasm, encoded by G_PA14_49130 or G_PA14_01460.
- 2 H+ [periplasm] + Orotate [periplasm] => 2 H+ [cytosol] + Orotate [cytosol]. Orotate transport via proton symport (2 H) (periplasm), encoded by G_PA14_01460 or G_PA14_49130.
- ATP [cytosol] + H2O [cytosol] + 1,2-didodecanoyl-sn-glycerol 3-phosphate [cytosol] => ADP [cytosol] + Phosphate [cytosol] + H+ [cytosol] + 1,2-didodecanoyl-sn-glycerol 3-phosphate [periplasm]. Phosphatidate transport via ABC system (n-C12:0, periplasm) (EC 3.6.3.-), encoded by G_PA14_66080.
- ATP [cytosol] + H2O [cytosol] + 1,2-ditetradecanoyl-sn-glycerol 3-phosphate [cytosol] => ADP [cytosol] + Phosphate [cytosol] + H+ [cytosol] + 1,2-ditetradecanoyl-sn-glycerol 3-phosphate [periplasm]. Phosphatidate transport via ABC system (n-C14:0, periplasm) (EC 3.6.3.-), encoded by G_PA14_66080.
- ATP [cytosol] + H2O [cytosol] + 1,2-ditetradec-7-enoyl-sn-glycerol 3-phosphate [cytosol] => ADP [cytosol] + Phosphate [cytosol] + H+ [cytosol] + 1,2-ditetradec-7-enoyl-sn-glycerol 3-phosphate [periplasm]. Phosphatidate transport via ABC system (n-C14:1, periplasm) (EC 3.6.3.-), encoded by G_PA14_66080.
- ATP [cytosol] + H2O [cytosol] + 1,2-dihexadecanoyl-sn-glycerol 3-phosphate [cytosol] => ADP [cytosol] + Phosphate [cytosol] + H+ [cytosol] + 1,2-dihexadecanoyl-sn-glycerol 3-phosphate [periplasm]. Phosphatidate transport via ABC system (n-C16:0, periplasm) (EC 3.6.3.-), encoded by G_PA14_66080.
- ATP [cytosol] + H2O [cytosol] + 1,2-dihexadec-9-enoyl-sn-glycerol 3-phosphate [cytosol] => ADP [cytosol] + Phosphate [cytosol] + H+ [cytosol] + 1,2-dihexadec-9-enoyl-sn-glycerol 3-phosphate [periplasm]. Phosphatidate transport via ABC system (n-C16:1, periplasm) (EC 3.6.3.-), encoded by G_PA14_66080.
- ATP [cytosol] + H2O [cytosol] + 1,2-dioctadecanoyl-sn-glycerol 3-phosphate [cytosol] => ADP [cytosol] + Phosphate [cytosol] + H+ [cytosol] + 1,2-dioctadecanoyl-sn-glycerol 3-phosphate [periplasm]. Phosphatidate transport via ABC system (n-C18:0, periplasm) (EC 3.6.3.-), encoded by G_PA14_66080.
- ATP [cytosol] + H2O [cytosol] + 1,2-dioctadec-11-enoyl-sn-glycerol 3-phosphate [cytosol] => ADP [cytosol] + Phosphate [cytosol] + H+ [cytosol] + 1,2-dioctadec-11-enoyl-sn-glycerol 3-phosphate [periplasm]. Phosphatidate transport via ABC system (n-C18:1, periplasm) (EC 3.6.3.-), encoded by G_PA14_66080.
- Sodium [periplasm] + Phenylacetic acid [periplasm] <=> Sodium [cytosol] + Phenylacetic acid [cytosol]. Phenylacetic acid transport via sodium symport MSF, encoded by G_PA14_22350.
- ATP [cytosol] + H2O [cytosol] + Phosphatidylethanolamine (didodecanoyl, n-C12:0) [cytosol] => ADP [cytosol] + Phosphate [cytosol] + H+ [cytosol] + Phosphatidylethanolamine (didodecanoyl, n-C12:0) [periplasm]. Phosphatidylethanolamine transport via ABC system (n-C12:0, periplasm) (EC 3.6.3.-), encoded by G_PA14_66080.
- ATP [cytosol] + H2O [cytosol] + Phosphatidylethanolamine (ditetradecanoyl, n-C14:0) [cytosol] => ADP [cytosol] + Phosphate [cytosol] + H+ [cytosol] + Phosphatidylethanolamine (ditetradecanoyl, n-C14:0) [periplasm]. Phosphatidylethanolamine transport via ABC system (n-C14:0, periplasm), encoded by G_PA14_22440 or G_PA14_49970.
- ATP [cytosol] + H2O [cytosol] + Phosphatidylethanolamine (ditetradec-7-enoyl, n-C14:1) [cytosol] => ADP [cytosol] + Phosphate [cytosol] + H+ [cytosol] + Phosphatidylethanolamine (ditetradec-7-enoyl, n-C14:1) [periplasm]. Phosphatidylethanolamine transport via ABC system (n-C14:1, periplasm), encoded by G_PA14_22440 or G_PA14_49970.

Subsystem: Transport, Inner Membrane